AGORA2 Enterococcus faecalis TX0645: Glycolysis/gluconeogenesis
Organism: Enterococcus faecalis TX0645
35 reactions and 69 genes.

- H2O + Salicin 6-phosphate → 2-(Hydroxymethyl)phenol + D-Glucose 6-phosphate in the cytosol. 6-phospho-beta-glucosidase (EC 3.2.1.86), encoded by HMPREF9513_RS11920 or HMPREF9513_RS04415 or WP_002393101.1 or WP_002409631.1 or HMPREF9513_RS08310 or WP_002355206.1 or WP_002389128.1 or WP_002366048.1 or WP_002388834.1 or HMPREF9513_RS18445 or WP_002389221.1 or HMPREF9513_RS19060 or HMPREF9513_RS18000 or HMPREF9513_RS17995 or WP_002379945.1 or HMPREF9513_RS17905.
- D-Glucose 6-phosphate ⇌ beta-D-glucose 6-phosphate in the cytosol. alpha-D-Glucose 6-phosphate ketol-isomerase (EC 5.3.1.9), encoded by WP_002409981.1 or HMPREF9513_RS19035.
- beta-D-glucose 6-phosphate ⇌ D-Fructose 6-phosphate in the cytosol. beta-D-Glucose 6-phosphate ketol-isomerase (EC 5.3.1.9), encoded by HMPREF9513_RS19035 or WP_002409981.1.
- ATP + D-Fructose 6-phosphate → ADP + D-Fructose 1,6-bisphosphate + H+ in the cytosol. Phosphofructokinase (EC 2.7.1.11), encoded by 749510.3.2681_22.peg.
- D-Fructose 1,6-bisphosphate ⇌ Dihydroxyacetone phosphate + Glyceraldehyde 3-phosphate in the cytosol. Fructose-Bisphosphate Aldolase (EC 4.1.2.13), encoded by 749510.3.2364_5.peg.
- Dihydroxyacetone phosphate ⇌ Glyceraldehyde 3-phosphate in the cytosol. Triose-Phosphate Isomerase (EC 5.3.1.1), encoded by 749510.3.1925_45.peg.
- Glyceraldehyde 3-phosphate + NAD+ + phosphate ⇌ 3-Phospho-D-glyceroyl phosphate + H+ + NADH in the cytosol. Glyceraldehyde-3-Phosphate Dehydrogenase (EC 1.2.1.12, 1.2.1.59), encoded by 749510.3.2924_11.peg.
- 3-Phospho-D-glyceroyl phosphate ⇌ 2,3-bisphosphonato-D-glycerate(5-) + H+ in the cytosol. Diphosphoglyceromutase (EC 5.4.2.4), encoded by HMPREF9513_RS12555.
- 3-Phospho-D-glycerate + ATP ⇌ 3-Phospho-D-glyceroyl phosphate + ADP in the cytosol. Phosphoglycerate Kinase (EC 2.7.2.3), encoded by 749510.3.1926_30.peg.
- D-Fructose 1,6-bisphosphate + H2O → D-Fructose 6-phosphate + phosphate in the cytosol. Fructose-Bisphosphatase (EC 3.1.3.11), encoded by 749510.3.2951_9.peg.
- D-Glucose 6-phosphate ⇌ D-Fructose 6-phosphate in the cytosol. Glucose-6-Phosphate Isomerase (EC 5.3.1.9), encoded by 749510.3.2967_27.peg.
- beta D-Glucose 1-phosphate ⇌ beta-D-glucose 6-phosphate in the cytosol. phosphoglucomutase (EC 5.4.2.2), encoded by (WP_002388917.1 or HMPREF9513_RS14775 or WP_002367457.1 or HMPREF9513_RS06125) or (HMPREF9513_RS06125 or WP_002367457.1 or HMPREF9513_RS14775 or WP_002388917.1).
- D-Glucose 1-phosphate ⇌ D-Glucose 6-phosphate in the cytosol. Phosphoglucomutase (EC 5.4.2.2, 5.4.2.5, 5.4.2.8), encoded by (WP_002356727.1 or WP_002409582.1) or (WP_002388917.1 or HMPREF9513_RS06125 or WP_002367457.1 or HMPREF9513_RS14775).
- H2O + Salicin 6-phosphate → 2-(Hydroxymethyl)phenol + beta-D-glucose 6-phosphate in the cytosol. Salicin 6 phosphate glucohydrolase (EC 3.2.1.86), encoded by (WP_002393101.1 or HMPREF9513_RS11920 or HMPREF9513_RS04415 or WP_002409631.1 or HMPREF9513_RS08310 or WP_002355206.1 or WP_002389128.1 or HMPREF9513_RS18445 or WP_002366048.1 or WP_002388834.1 or HMPREF9513_RS19060 or WP_002389221.1 or HMPREF9513_RS17995 or WP_002379945.1 or HMPREF9513_RS18000 or HMPREF9513_RS17905) or (WP_002366048.1 or WP_002388834.1 or HMPREF9513_RS18445 or WP_002389128.1 or HMPREF9513_RS08310 or WP_002409631.1 or WP_002355206.1 or HMPREF9513_RS11920 or HMPREF9513_RS04415 or WP_002393101.1 or HMPREF9513_RS17905 or HMPREF9513_RS18000 or HMPREF9513_RS17995 or WP_002379945.1 or WP_002389221.1 or HMPREF9513_RS19060).
- Arbutin 6-phosphate + H2O → D-Glucose 6-phosphate + Hydroquinone in the cytosol. Arbutin 6-phosphate glucohydrolase (EC 3.2.1.86), encoded by WP_002389128.1 or HMPREF9513_RS18445 or WP_002366048.1 or WP_002388834.1 or WP_002393101.1 or HMPREF9513_RS11920 or HMPREF9513_RS04415 or WP_002409631.1 or HMPREF9513_RS08310 or WP_002355206.1 or HMPREF9513_RS17995 or WP_002379945.1 or HMPREF9513_RS18000 or HMPREF9513_RS17905 or HMPREF9513_RS19060 or WP_002389221.1.
- Arbutin 6-phosphate + H2O → beta-D-glucose 6-phosphate + Hydroquinone in the cytosol. Arbutin 6-phosphate glucohydrolase (EC 3.2.1.86), encoded by (HMPREF9513_RS19060 or WP_002389221.1 or HMPREF9513_RS17905 or WP_002379945.1 or HMPREF9513_RS17995 or HMPREF9513_RS18000 or WP_002355206.1 or WP_002409631.1 or HMPREF9513_RS08310 or WP_002393101.1 or HMPREF9513_RS04415 or HMPREF9513_RS11920 or HMPREF9513_RS18445 or WP_002388834.1 or WP_002366048.1 or WP_002389128.1) or (HMPREF9513_RS19060 or WP_002389221.1 or HMPREF9513_RS17905 or WP_002379945.1 or HMPREF9513_RS17995 or HMPREF9513_RS18000 or WP_002355206.1 or HMPREF9513_RS08310 or WP_002409631.1 or WP_002393101.1 or HMPREF9513_RS04415 or HMPREF9513_RS11920 or HMPREF9513_RS18445 or WP_002388834.1 or WP_002366048.1 or WP_002389128.1).
- alpha-D-Hexose 1-phosphate ⇌ alpha-D-Hexose 6-phosphate in the cytosol. alpha-D-Hexose 1-phosphate 1,6-phosphomutase, encoded by HMPREF9513_RS14775 or WP_002367457.1 or HMPREF9513_RS06125 or WP_002388917.1.
- Ethanol + NAD+ ⇌ Acetaldehyde + H+ + NADH in the cytosol. alcohol dehydrogenase (ethanol) (EC 1.1.1.1, 1.1.1.71), encoded by (WP_002409953.1 or HMPREF9513_RS18280 or HMPREF9513_RS06400 or WP_002380965.1) or (HMPREF9513_RS18280 or HMPREF9513_RS06400 or WP_002409953.1 or WP_002380965.1).
- Acetaldehyde + H2O + NAD+ → Acetate + 2 H+ + NADH in the cytosol. Aldehyde Dehydrogenase (Acetaldehyde, NAD) (EC 1.2.1.3, 1.2.1.5), encoded by WP_002379908.1.
- Acetate + ATP + CoA → Acetyl-CoA + AMP + Diphosphate in the cytosol. Acetyl Coenzyme A Synthetase (EC 6.2.1.1), no gene assigned.
- S-Acetyldihydrolipoamide + CoA ⇌ Acetyl-CoA + dihydrolipoamide in the cytosol. pyruvate dehydrogenase (dihydrolipoamide) reversible (EC 2.3.1.12), encoded by HMPREF9513_RS19360.
- dihydrolipoamide + NAD+ → H+ + lipoamide + NADH in the cytosol. pyruvate dehydrogenase (dihydrolipoamide dehydrogenase) (EC 1.8.1.4), encoded by HMPREF9513_RS09525 or HMPREF9513_RS19355 or HMPREF9513_RS16450.
- 6-Phospho-beta-D-glucosyl-(1,4)-D-glucose + H2O → D-Glucose 6-phosphate + D-glucose in the cytosol. 6-phospho-beta-glucosidase (EC 3.2.1.86), encoded by (HMPREF9513_RS18445 or WP_002366048.1 or WP_002388834.1 or WP_002389128.1 or WP_002409631.1 or HMPREF9513_RS08310 or WP_002355206.1 or WP_002393101.1 or HMPREF9513_RS11920 or HMPREF9513_RS04415 or HMPREF9513_RS17905 or HMPREF9513_RS17995 or WP_002379945.1 or HMPREF9513_RS18000 or HMPREF9513_RS19060 or WP_002389221.1) or (HMPREF9513_RS19060 or WP_002389221.1 or HMPREF9513_RS17905 or WP_002379945.1 or HMPREF9513_RS17995 or HMPREF9513_RS18000 or WP_002355206.1 or WP_002409631.1 or HMPREF9513_RS08310 or WP_002393101.1 or HMPREF9513_RS04415 or HMPREF9513_RS11920 or HMPREF9513_RS18445 or WP_002388834.1 or WP_002366048.1 or WP_002389128.1).
- beta D-glucose ⇌ D-glucose in the cytosol. aldose 1-epimerase (glucose), reversible (EC 5.1.3.3), encoded by WP_002409949.1 or HMPREF9513_RS06130 or HMPREF9513_RS07435.
- ATP + D-glucose → ADP + D-Glucose 6-phosphate + H+ in the cytosol. Hexokinase (D-Glucose:ATP) (EC 2.7.1.1, 2.7.1.2), encoded by HMPREF9513_RS07015 or WP_002356333.1.
- D-Glycerate 2-phosphate ⇌ H2O + Phosphoenolpyruvate in the cytosol. Enolase (EC 4.2.1.11), encoded by 749510.3.1924_3.peg.
- ADP + H+ + Phosphoenolpyruvate → ATP + Pyruvate in the cytosol. Pyruvate Kinase (EC 2.7.1.40), encoded by 749510.3.2680_36.peg.
- L-lactate + NAD+ ⇌ H+ + NADH + Pyruvate in the cytosol. L-Lactate Dehydrogenase (EC 1.1.1.27), encoded by (HMPREF9513_RS17220 or WP_002356251.1 or HMPREF9513_RS07915 or WP_002358635.1) or (HMPREF9513_RS17220 or WP_002356251.1 or HMPREF9513_RS07915 or WP_002358635.1).
- ATP + phosphate + Pyruvate → AMP + H+ + Phosphoenolpyruvate + Diphosphate in the cytosol. Pyruvate,phosphate dikinase. (EC 2.7.9.1), encoded by WP_002409288.1 or HMPREF9513_RS05755.
- ATP + D-Fructose 1-phosphate → ADP + D-Fructose 1,6-bisphosphate + H+ in the cytosol. fructose-1-phosphate kinase (EC 2.7.1.56), encoded by ((WP_002380384.1 or HMPREF9513_RS05180 or HMPREF9513_RS11000 or HMPREF9513_RS10360 or WP_002363040.1) and (WP_002355534.1 or WP_002355559.1 or HMPREF9513_RS11000 or HMPREF9513_RS11120)) or (HMPREF9513_RS07430 or WP_002384756.1).
- ATP + beta D-glucose → ADP + beta-D-glucose 6-phosphate + H+ in the cytosol. ATPD-glucose 6-phosphotransferase (EC 2.7.1.1), encoded by WP_002356333.1 or HMPREF9513_RS07015.
- 3-Phospho-D-erythronate ⇌ H2O + Phosphoenol-4-deoxy-3-tetrulosonate in the cytosol. 3-Phospho-D-erythronate hydro-lyase, encoded by WP_002355325.1 or HMPREF9513_RS15625.
- ATP + D-Tagatose 6-phosphate → ADP + H+ + D-Tagatose 1,6-biphosphate in the cytosol. Phosphofructokinase (EC 2.7.1.11), encoded by ((WP_002363040.1 or HMPREF9513_RS10360 or HMPREF9513_RS05180 or HMPREF9513_RS11000 or WP_002380384.1) and (WP_002355559.1 or HMPREF9513_RS11000 or HMPREF9513_RS11120 or WP_002355534.1)) or HMPREF9513_RS17510 or HMPREF9513_RS11225 or (WP_002384756.1 or HMPREF9513_RS07430).
- D-Glycerate 2-phosphate ⇌ 3-Phospho-D-glycerate in the cytosol. Phosphoglycerate Mutase (EC 5.4.2.1, 5.4.2.11, 5.4.2.12), encoded by 749510.3.2570_33.peg.
- D-Glyceraldehyde + H2O + NAD+ ⇌ D-glycerate + 2 H+ + NADH in the cytosol. D-Glyceraldehyde:NAD+ Oxidoreductase Ec:1.2.1.3, encoded by WP_002379908.1.